Homologous recombination - Halodesulfurarchaeum formicicum HSR6
KEGG pathway hhsr03440
Organism: Halodesulfurarchaeum formicicum HSR6 (Prokaryotes > Archaea > Methanobacteriota > Halodesulfurarchaeum)
Derived from the reference map by orthology, which does not show that the pathway is active here.
Class: Genetic Information Processing > Replication and repair

Homologous recombination (HR) is essential for the accurate repair of DNA double-strand breaks (DSBs), potentially lethal lesions. HR takes place in the late S-G2 phase of the cell cycle and involves the generation of a single-stranded region of DNA, followed by strand invasion, formation of a Holliday junction, DNA synthesis using the intact strand as a template, branch migration and resolution. It is investigated that RecA/Rad51 family proteins play a central role. The breast cancer susceptibility protein Brca2 and the RecQ helicase BLM (Bloom syndrome mutated) are tumor suppressors that maintain genome integrity, at least in part, through HR.

[Genes]
- HSR6_0058: phosphoesterase RecJ domain-containing protein [K07462; EC 3.1.-.-]
- HSR6_1849: replication factor [K07466]
